Reactions with no subsystem in an organism or community that the file does not name (part 2 of 2)
Subsystem of filtered-Reactions.tbl (DriesClose/Validation-PaRMMoSaHN), a genome-scale metabolic model of an organism or community that the file does not name. It holds 347 reactions and 92 genes.

159. potassium sodium antiporter
   Na+ [extracellular space] + K+ [cytosol] <=> Na+ [cytosol] + K+ [extracellular space]
   Genes: BPNJPA_00120 or BPNJPA_01410 or BPNJPA_04595 or BPNJPA_05340 or BPNJPA_14195

160. L-arabinose transport via ABC system
   H2O [cytosol] + ATP [cytosol] + D-Arabinose [extracellular space] => H+ [cytosol] + ADP [cytosol] + Phosphate [cytosol] + D-Arabinose [cytosol]
   Genes: BPNJPA_00420 or BPNJPA_03120 or BPNJPA_12260 or BPNJPA_14705 or BPNJPA_15245

161. ATP phosphohydrolase (polar-amino-acid-importing), EC 3.6.3.21
   H2O [cytosol] + ATP [cytosol] + Glycine [extracellular space] => H+ [cytosol] + ADP [cytosol] + Phosphate [cytosol] + Glycine [cytosol]
   Genes: BPNJPA_09160 or BPNJPA_15245 or BPNJPA_15365

162. ATP phosphohydrolase (polar-amino-acid-importing), EC 3.6.3.21
   H2O [cytosol] + ATP [cytosol] + L-Serine [extracellular space] => H+ [cytosol] + ADP [cytosol] + Phosphate [cytosol] + L-Serine [cytosol]
   Genes: BPNJPA_00765

163. rxn11140
   H2O [cytosol] + ATP [cytosol] + Maltodextrin [extracellular space] => H+ [cytosol] + ADP [cytosol] + Phosphate [cytosol] + Maltodextrin [cytosol]
   Genes: BPNJPA_03120 or BPNJPA_09160

164. ammonia transporter
   H+ [extracellular space] + NH3 [extracellular space] => H+ [cytosol] + NH3 [cytosol]
   Genes: BPNJPA_05105

165. phosphate ABC transporter permease protein
   3 H+ [cytosol] + PPi [cytosol] => 3 H+ [extracellular space] + PPi [extracellular space]
   Genes: BPNJPA_01450

166. rxn11334
   H+ [extracellular space] + Nicotinamide [extracellular space] <=> H+ [cytosol] + Nicotinamide [cytosol]
   Genes: BPNJPA_11615

167. transport of fumarate [extraorganism-cytosol](secondary symport)
   H+ [extracellular space] + Fumarate [periplasm] <=> H+ [cytosol] + Fumarate [cytosol]
   Genes: BPNJPA_12615

168. Transport of dicarboxylates, extracellular, EC 2.A.56.-.-
   2 H+ [extracellular space] + Fumarate [extracellular space] <=> 2 H+ [cytosol] + Fumarate [cytosol]
   Genes: BPNJPA_12615

169. FUMt3
   Fumarate [cytosol] + H+ [extracellular space] => H+ [cytosol] + Fumarate [extracellular space]
   Genes: BPNJPA_12615

170. N6-(1,2-dicarboxyethyl)AMP AMP-lyase (fumarate-forming), EC 4.3.2.2
   Adenylosuccinate <=> AMP + Fumarate  (cytosol)

171. 1-(5'-Phosphoribosyl)-5-amino-4-(N-succinocarboxamide)-imidazole AMP-lyase, EC 4.3.2.2
   SAICAR <=> H+ + Fumarate + AICAR  (cytosol)

172. transport of no3- [extraorganism-cytosol](secondary symport)
   H+ [extracellular space] + Nitrate [periplasm] <=> H+ [cytosol] + Nitrate [cytosol]
   Genes: BPNJPA_10655

173. nitrate transport in via proton symport
   Nitrate [extracellular space] + H+ [extracellular space] <=> H+ [cytosol] + Nitrate [cytosol]
   Genes: BPNJPA_10655

174. NO3t3
   Nitrate [cytosol] + H+ [extracellular space] => H+ [cytosol] + Nitrate [extracellular space]
   Genes: BPNJPA_10655

175. nitrate-transporting ATPase, EC 3.6.3.26, 7.3.2.e
   H2O [cytosol] + ATP [cytosol] + Nitrate [extracellular space] => H+ [cytosol] + ADP [cytosol] + Phosphate [cytosol] + Nitrate [cytosol]
   Genes: BPNJPA_09160

176. transport of l-tyrosine [extraorganism-cytosol](secondary symport)
   H+ [extracellular space] + L-Tyrosine [periplasm] <=> H+ [cytosol] + L-Tyrosine [cytosol]
   Genes: BPNJPA_09250

177. TYRt6, EC 2.A.3.1.-
   H+ [extracellular space] + L-Tyrosine [extracellular space] <=> H+ [cytosol] + L-Tyrosine [cytosol]
   Genes: BPNJPA_09250

178. L-tyrosine transport in via proton antiport (vacuolar)
   L-Tyrosine [cytosol] + H+ [extracellular space] => H+ [cytosol] + L-Tyrosine [extracellular space]
   Genes: BPNJPA_09250

179. Itaconate transport via proton symport
   2 H+ [extracellular space] + Itaconate [extracellular space] <=> 2 H+ [cytosol] + Itaconate [cytosol]
   Genes: BPNJPA_12615

180. Cellobiose transport via proton symport
   H+ [extracellular space] + CELB [extracellular space] <=> H+ [cytosol] + CELB [cytosol]
   Genes: BPNJPA_06040

181. NADH-Ubiquinone Oxidoreductase (Na+ translocating)
   H+ [cytosol] + NADH [cytosol] + 2 Na+ [cytosol] + Ubiquinone-8 [cytosol] => NAD [cytosol] + 2 Na+ [extracellular space] + Ubiquinol-8 [cytosol]
   Genes: BPNJPA_00120 or BPNJPA_00555 or BPNJPA_04160 or BPNJPA_04785 or BPNJPA_05340 or BPNJPA_05370 or BPNJPA_07075 or BPNJPA_08350 or BPNJPA_08995 or BPNJPA_09370 or BPNJPA_09480 or BPNJPA_12615 or BPNJPA_13575 or BPNJPA_14195

182. 4-Aminobutyrate transport via ABC system
   H2O [cytosol] + ATP [cytosol] + GABA [extracellular space] => H+ [cytosol] + ADP [cytosol] + Phosphate [cytosol] + GABA [cytosol]
   Genes: BPNJPA_09160

183. D-mannose transport via ABC system
   H2O [cytosol] + ATP [cytosol] + D-Mannose [extracellular space] => H+ [cytosol] + ADP [cytosol] + Phosphate [cytosol] + D-Mannose [cytosol]
   Genes: BPNJPA_03120 or BPNJPA_04430 or BPNJPA_14705 or BPNJPA_15245

184. D-mannitol transport via ABC system
   H2O [cytosol] + ATP [cytosol] + D-Mannitol [extracellular space] => H+ [cytosol] + ADP [cytosol] + Phosphate [cytosol] + D-Mannitol [cytosol]
   Genes: BPNJPA_03120

185. Deoxycholate transporter
   H+ [cytosol] + Deoxycholate [cytosol] <=> H+ [extracellular space] + Deoxycholate [extracellular space]
   Genes: BPNJPA_13575

186. folate ABC transporter
   H2O [cytosol] + ATP [cytosol] + Folate [extracellular space] => H+ [cytosol] + ADP [cytosol] + Phosphate [cytosol] + Folate [cytosol]
   Genes: BPNJPA_03090

187. N acetylgalactosamine via PTS
   H+ [cytosol] + Phosphoenolpyruvate [cytosol] + N-Acetyl-D-chondrosamine [extracellular space] => Pyruvate [cytosol] + N-Acetyl-D-galactosamine 6-phosphate [cytosol]
   Genes: BPNJPA_12790

188. putative sulfoquinovose transporter
   H+ [extracellular space] + 6-deoxy-6-sulfo-D-glucopyranose [extracellular space] <=> H+ [cytosol] + 6-deoxy-6-sulfo-D-glucopyranose [cytosol]
   Genes: BPNJPA_12755

189. DHPS transporter
   H+ [extracellular space] + (S)-2,3-Dihydroxypropane-1-sulfonate-e0 [extracellular space] <=> H+ [cytosol] + (S)-2,3-Dihydroxypropane-1-sulfonate-c0 [cytosol]
   Genes: BPNJPA_02355

190. H2Ot5
   H2O [extracellular space] <=> H2O [cytosol]

191. CO2 transporter via diffusion
   CO2 [extracellular space] <=> CO2 [cytosol]

192. O2 transport via diffusion
   O2 [extracellular space] <=> O2 [cytosol]

193. 5-Methylthio-D-ribose transport in/out via proton symport
   H+ [extracellular space] + 5-Methylthio-D-ribose [extracellular space] <=> H+ [cytosol] + 5-Methylthio-D-ribose [cytosol]

194. acetate reversible transport via proton symport, EC 2.A.1.13.-
   H+ [extracellular space] + Acetate [extracellular space] <=> H+ [cytosol] + Acetate [cytosol]

195. Urea transport via facilitate diffusion
   Urea [extracellular space] <=> Urea [cytosol]

196. (R)-Propane-1,2-diol transport via diffusion (extracellular to periplasm)
   (R)-1,2-Propanediol [cytosol] <=> (R)-1,2-Propanediol [extracellular space]

197. (S)-Propane-1,2-diol transport via diffusion (extracellular to periplasm)
   1,2-Propanediol [cytosol] <=> 1,2-Propanediol [extracellular space]

198. Cyanide transport via diffusion (extracellular to periplasm)
   HCN [cytosol] <=> HCN [extracellular space]

199. Dimethyl sulfoxide transport via diffusion (extracellular to periplasm)
   DMSO [cytosol] <=> DMSO [extracellular space]

200. Dimethyl sulfide transport via diffusion (extracellular to periplasm)
   Methyl sulfide [cytosol] <=> Methyl sulfide [extracellular space]

201. ethanol transport via diffusion (extracellular to periplasm)
   Ethanol [cytosol] <=> Ethanol [extracellular space]

202. formaldehyde transport via diffusion (extracellular to periplasm)
   Formaldehyde [cytosol] <=> Formaldehyde [extracellular space]

203. Glyceraldehyde transport via diffusion (extracellular to periplasm)
   D-Glyceraldehyde [cytosol] <=> D-Glyceraldehyde [extracellular space]

204. hydrogen peroxide transport via diffusion (external)
   H2O2 [cytosol] <=> H2O2 [extracellular space]

205. h2s transport (periplasm)
   H+ [cytosol] + H2S [cytosol] <=> H+ [extracellular space] + H2S [extracellular space]

206. hydrogen transport via diffusion (extracellular to periplasm)
   H2 [cytosol] <=> H2 [extracellular space]

207. Indole transport via diffusion (extracellular to periplasm)
   indol [cytosol] <=> indol [extracellular space]

208. nitrious oxide transport via diffusion (extracellular to periplasm)
   Nitrous oxide [cytosol] <=> Nitrous oxide [extracellular space]

209. nitric oxide transport via diffusion (extracellular to periplasm)
   NO [cytosol] <=> NO [extracellular space]

210. propanal transport via diffusion (extracellular to periplasm)
   Propanal [cytosol] <=> Propanal [extracellular space]

211. Trimethylamine N-oxide transport via diffusion (extracellular to periplasm)
   (CH3)3NO [cytosol] <=> (CH3)3NO [extracellular space]

212. Methanethiol Transport
   MTTL [extracellular space] <=> MTTL [cytosol]

213. Methane Transport
   Methane [extracellular space] <=> Methane [cytosol]

214. CO transporter via diffusion
   H+ [extracellular space] + CO [cytosol] <=> H+ [cytosol] + CO [extracellular space]

215. Methanol diffusion
   Methanol [extracellular space] <=> Methanol [cytosol]

216. Nitrogen exchange, diffusion
   N2 [extracellular space] <=> N2 [cytosol]

217. Ex16
   hn [extracellular space] <=> hn [cytosol]

218. TrnRxn_cpd03662
   n-Butanol [cytosol] <=> n-Butanol [extracellular space]

219. Acetone diffusion
   Acetone [cytosol] <=> Acetone [extracellular space]

220. rxn90023_c0
   1,3-Propanediol [cytosol] <=> 1,3-Propanediol [extracellular space]

221. ATP:NADH 2'-phosphotransferase, EC 2.7.1.86
   ATP + NADH => H+ + ADP + NADPH  (cytosol)

222. ATP:dephospho-CoA 3'-phosphotransferase, EC 2.7.1.24
   ATP + Dephospho-CoA => H+ + ADP + CoA  (cytosol)

223. carbonate hydro-lyase (carbon-dioxide-forming), EC 4.2.1.1
   H+ + H2CO3 <=> CO2 + H2O  (cytosol)

224. Isocitrate:NADP+ oxidoreductase (decarboxylating), EC 1.1.1.42
   NADP + Isocitrate => CO2 + 2-Oxoglutarate + NADPH  (cytosol)

225. UTP:alpha-D-glucose-1-phosphate uridylyltransferase, EC 2.7.7.9
   UTP + Glucose-1-phosphate <=> PPi + UDP-glucose  (cytosol)

226. stearoyl-UDP-glucosyltransferase (diglucosyl)
   UDP-glucose + Monoglucosyl-1,2 distearoylglycerol <=> UDP + Diglucosyl-1,2 distearoylglycerol  (cytosol)

227. stearoyl-lipoteichoic acid synthesis (n=24), linked, unsubstituted, EC 2.7.8.12
   24 CDPglycerol + Diglucosyl-1,2 distearoylglycerol <=> 24 H+ + 24 CMP + Stearoyllipoteichoic acid (n=24), linked, unsubstituted  (cytosol)

228. stearoyl-lipoteichoic acid synthesis (n=24), linked, glucose substituted, EC 2.4.1.52
   24 UDP-glucose + Stearoyllipoteichoic acid (n=24), linked, unsubstituted <=> 24 UDP + Stearoyllipoteichoic acid (n=24), linked, glucose substituted  (cytosol)

229. stearoyl-lipoteichoic acid synthesis (n=24), linked, N-acetylglucosamine substituted, EC 2.7.8.-
   24 UDP-N-acetylglucosamine + Stearoyllipoteichoic acid (n=24), linked, unsubstituted <=> 24 UDP + Stearoyllipoteichoic acid (n=24), linked, N-acetyl-D-glucosamine  (cytosol)

230. isoheptadecanoyl-UDP-glucosyltransferase (diglucosyl)
   UDP-glucose + Monoglucosyl-1,2 diisoheptadecanoylglycerol <=> UDP + Diglucosyl-1,2 diisoheptadecanoylglycerol  (cytosol)

231. isoheptadecanoyl-lipoteichoic acid synthesis (n=24), linked, unsubstituted, EC 2.7.8.12
   24 CDPglycerol + Diglucosyl-1,2 diisoheptadecanoylglycerol <=> 24 H+ + 24 CMP + Isoheptadecanoyllipoteichoic acid (n=24), linked, unsubstituted  (cytosol)

232. isoheptadecanoyl-lipoteichoic acid synthesis (n=24), linked, glucose substituted, EC 2.4.1.52
   24 UDP-glucose + Isoheptadecanoyllipoteichoic acid (n=24), linked, unsubstituted <=> 24 UDP + Isoheptadecanoyllipoteichoic acid (n=24), linked, glucose substituted  (cytosol)

233. isoheptadecanoyl-lipoteichoic acid synthesis (n=24), linked, N-acetylglucosamine substituted, EC 2.7.8.-
   24 UDP-N-acetylglucosamine + Isoheptadecanoyllipoteichoic acid (n=24), linked, unsubstituted <=> 24 UDP + Isoheptadecanoyllipoteichoic acid (n=24), linked, N-acetyl-D-glucosamine  (cytosol)

234. anteisoheptadecanoyl-UDP-glucosyltransferase (diglucosyl)
   UDP-glucose + Monoglucosyl-1,2 dianteisoheptadecanoylglycerol <=> UDP + Diglucosyl-1,2 dianteisoheptadecanoylglycerol  (cytosol)

235. anteisoheptadecanoyl-lipoteichoic acid synthesis (n=24), linked, unsubstituted, EC 2.7.8.12
   24 CDPglycerol + Diglucosyl-1,2 dianteisoheptadecanoylglycerol <=> 24 H+ + 24 CMP + Anteisoheptadecanoyllipoteichoic acid (n=24), linked, unsubstituted  (cytosol)

236. anteisoheptadecanoyl-lipoteichoic acid synthesis (n=24), linked, glucose substituted, EC 2.4.1.52
   24 UDP-glucose + Anteisoheptadecanoyllipoteichoic acid (n=24), linked, unsubstituted <=> 24 UDP + Anteisoheptadecanoyllipoteichoic acid (n=24), linked, glucose substituted  (cytosol)

237. anteisoheptadecanoyl-lipoteichoic acid synthesis (n=24), linked, N-acetylglucosamine substituted, EC 2.7.8.-
   24 UDP-N-acetylglucosamine + Anteisoheptadecanoyllipoteichoic acid (n=24), linked, unsubstituted <=> 24 UDP + Anteisoheptadecanoyllipoteichoic acid (n=24), linked, N-acetyl-D-glucosamine  (cytosol)

238. stearoyl-UDP-glucosyltransferase (monoglucosyl)
   UDP-glucose + 1,2-Diacyl-sn-glycerol dioctadecanoyl <=> UDP + Monoglucosyl-1,2 distearoylglycerol  (cytosol)

239. isoheptadecanoyl-UDP-glucosyltransferase (monoglucosyl)
   UDP-glucose + 1,2-Diisoheptadecanoyl-sn-glycerol <=> UDP + Monoglucosyl-1,2 diisoheptadecanoylglycerol  (cytosol)

240. anteisoheptadecanoyl-UDP-glucosyltransferase (monoglucosyl)
   UDP-glucose + 1,2-Dianteisoheptadecanoyl-sn-glycerol <=> UDP + Monoglucosyl-1,2 dianteisoheptadecanoylglycerol  (cytosol)

241. UTP:N-acetyl-alpha-D-glucosamine-1-phosphate uridylyltransferase, EC 2.7.7.23
   UTP + N-Acetyl-D-glucosamine1-phosphate <=> PPi + UDP-N-acetylglucosamine  (cytosol)

242. UDP-N-acetyl-D-glucosamine 2-epimerase, EC 5.1.3.14
   UDP-N-acetylglucosamine <=> UDP-N-acetyl-D-mannosamine  (cytosol)

243. GTP 7,8-8,9-dihydrolase, EC 3.5.4.16
   H2O + GTP => 2 H+ + Formate + 7,8-Dihydroneopterin 3'-triphosphate  (cytosol)

244. 2-Amino-4-hydroxy-6-(erythro-1,2,3-trihydroxypropyl) dihydropteridine triphosphate phosphohydrolase (alkaline optimum), EC 3.1.3.1
   3 H2O + 7,8-Dihydroneopterin 3'-triphosphate => 2 H+ + 3 Phosphate + Dihydroneopterin  (cytosol)

245. GTP 7,8-8,9-dihydrolase (diphosphate-forming), EC 3.5.4.25
   3 H2O + GTP => 3 H+ + Formate + PPi + 2,5-Diamino-6-(5'-phosphoribosylamino)-4-pyrimidineone  (cytosol)

246. 2,5-diamino-6-(5-phospho-D-ribitylamino)pyrimidin-4(3H)-one:NAD+ 1'-oxidoreductase, EC 1.1.1.302
   H+ + NADH + 2,5-Diamino-6-(5'-phosphoribosylamino)-4-pyrimidineone <=> NAD + 2,5-diamino-6-ribitylamino-4(3H)-pyrimidinone 5'-phosphate  (cytosol)

247. 2,5-diamino-6-ribitylamino-4(3H)-pyrimidinone 5'-phosphate deaminase, EC 3.5.4.-
   H+ + H2O + 2,5-diamino-6-ribitylamino-4(3H)-pyrimidinone 5'-phosphate => NH3 + 5-Amino-6--5-phosphoribitylaminouracil  (cytosol)

248. pyrimidine phosphatase, EC 3.1.3.-, 3.1.3.104
   H2O + 5-Amino-6--5-phosphoribitylaminouracil => Phosphate + 4--1-D-Ribitylamino-5-aminouracil  (cytosol)

249. ATP:CMP phosphotransferase, EC 2.7.4.14, 2.7.4.25
   H+ + ATP + CMP => ADP + CDP  (cytosol)

250. CTP:sn-glycerol-3-phosphate cytidylyltransferase, EC 2.7.7.39
   CTP + Glycerol-3-phosphate <=> PPi + CDPglycerol  (cytosol)

251. IMP:NAD+ oxidoreductase, EC 1.1.1.205
   H2O + NAD + IMP <=> H+ + NADH + XMP  (cytosol)

252. 4-methyl-2-oxopentanoate:NAD+ oxidoreductase (CoA-mehtylpropanoylating), EC 1.2.1.25
   NAD + CoA + 4MOP => CO2 + NADH + Isovaleryl-CoA  (cytosol)

253. b-ketoacyl synthetase (Iso-C17:0)
   17 H+ + 12 NADPH + 6 Malonyl-CoA + Isovaleryl-CoA => 6 CO2 + 5 H2O + 12 NADP + 7 CoA + fa11  (cytosol)

254. FACOAL170(ISO), EC 6.2.1.3
   ATP + CoA + fa11 => AMP + PPi + fa11coa  (cytosol)

255. isoheptadecanoyl-glycerol-3-phosphate O-acyltransferase, EC 2.3.1.15
   Glycerol-3-phosphate + fa11coa => CoA + 1-isoheptadecanoyl-sn-glycerol 3-phosphate  (cytosol)

256. isoheptadecanoyl-1-acylglycerol-3-phosphate O-acyltransferase, EC 2.3.1.51
   fa11coa + 1-isoheptadecanoyl-sn-glycerol 3-phosphate => H+ + CoA + 1,2-diisoheptadecanoyl-sn-glycerol 3-phosphate  (cytosol)

257. isoheptadecanoyl-phosphatidate cytidylyltransferase, EC 2.7.7.41
   CTP + 1,2-diisoheptadecanoyl-sn-glycerol 3-phosphate <=> H+ + PPi + CDP-1,2-diisoheptadecanoylglycerol  (cytosol)

258. isoheptadecanoyl-CDPdiacylglycerol:sn-glycerol-3-phosphate 3-phosphatidyltransferase, EC 2.7.8.5
   Glycerol-3-phosphate + CDP-1,2-diisoheptadecanoylglycerol <=> CMP + Diisoheptadecanoylphosphatidylglycerophosphate  (cytosol)

259. isoheptadecanoyl-Phosphatidylglycerophosphate phosphohydrolase, EC 3.1.3.27
   H2O + Diisoheptadecanoylphosphatidylglycerophosphate => H+ + Phosphate + Diisoheptadecanoylphosphatidylglycerol  (cytosol)

260. isoheptadecanoyl-cardiolipin synthase
   2 Diisoheptadecanoylphosphatidylglycerol <=> Glycerol + Isoheptadecanoylcardiolipin (B. subtilis)  (cytosol)

261. stearoyl-cardiolipin synthase
   2 Phosphatidylglycerol dioctadecanoyl <=> Glycerol + Stearoylcardiolipin (B. subtilis)  (cytosol)

262. anteisoheptadecanoyl-cardiolipin synthase
   2 Dianteisoheptadecanoylphosphatidylglycerol <=> Glycerol + Anteisoheptadecanoylcardiolipin (B. subtilis)  (cytosol)

263. isoheptadecanoyl-phosphatidic acid phosphatase, EC 3.1.3.4
   H2O + 1,2-diisoheptadecanoyl-sn-glycerol 3-phosphate => H+ + Phosphate + 1,2-Diisoheptadecanoyl-sn-glycerol  (cytosol)

264. Dimethylallyl-diphosphate:isopentenyl-diphosphate, EC 2.5.1.1
   Isopentenyldiphosphate + DMAPP <=> H+ + PPi + Geranyldiphosphate  (cytosol)

265. Geranyl-diphosphate:isopentenyl-diphosphate geranyltrans-transferase, EC 2.5.1.10
   Isopentenyldiphosphate + Geranyldiphosphate => H+ + PPi + Farnesyldiphosphate  (cytosol)

266. Undecaprenyl diphosphate synthase, EC 2.5.1.31
   8 Isopentenyldiphosphate + Farnesyldiphosphate => 8 H+ + 8 PPi + Bactoprenyl diphosphate  (cytosol)

267. ATP:deoxyuridine 5'-phosphotransferase, EC 2.7.1.21
   ATP + Deoxyuridine => H+ + ADP + dUMP  (cytosol)

268. 5,10-Methylenetetrahydrofolate:dUMP C-methyltransferase, EC 2.1.1.45
   5-10-Methylenetetrahydrofolate + dUMP => Dihydrofolate + dTMP  (cytosol)

269. ATP:dTMP phosphotransferase, EC 2.7.4.13, 2.7.4.12
   H+ + ATP + dTMP <=> ADP + dTDP  (cytosol)

270. 2-Dehydro-3-deoxy-L-arabinonate hydro-lyase, EC 4.2.1.141, 4.2.1.43
   2-Dehydro-3-deoxy-L-pentonate => H2O + 2,5-Dioxopentanoate  (cytosol)

271. ATP:shikimate 3-phosphotransferase, EC 2.7.1.71
   ATP + Shikimate => H+ + ADP + 3-phosphoshikimate  (cytosol)

272. (R)-Pantoate:NADP+ 2-oxidoreductase, EC 1.1.1.169
   NADP + Pantoate <=> H+ + NADPH + 2-Dehydropantoate  (cytosol)

273. ATP:nicotinamide-nucleotide adenylyltransferase, EC 2.7.7.1, 2.7.7.18
   ATP + Nicotinate ribonucleotide <=> PPi + Deamido-NAD  (cytosol)

274. (S)-3-methyl-2-oxopentanoate:NAD+ 2-oxidoreductase (CoA-methylbutanoylating), EC 1.2.1.-, 1.2.1.25
   NAD + CoA + 3MOP => CO2 + NADH + 2-Methylbutyryl-CoA  (cytosol)

275. b-ketoacyl synthetase (Anteiso-C17:0)
   17 H+ + 12 NADPH + 6 Malonyl-CoA + 2-Methylbutyryl-CoA => 6 CO2 + 5 H2O + 12 NADP + 7 CoA + fa12  (cytosol)

276. FACOAL170(anteiso), EC 6.2.1.3
   ATP + CoA + fa12 => AMP + PPi + fa12coa  (cytosol)

277. anteisoheptadecanoyl-glycerol-3-phosphate O-acyltransferase, EC 2.3.1.15
   Glycerol-3-phosphate + fa12coa => CoA + 1-anteisoheptadecanoyl-sn-glycerol 3-phosphate  (cytosol)

278. anteisoheptadecanoyl-1-acylglycerol-3-phosphate O-acyltransferase, EC 2.3.1.51
   fa12coa + 1-anteisoheptadecanoyl-sn-glycerol 3-phosphate => H+ + CoA + 1,2-dianteisoheptadecanoyl-sn-glycerol 3-phosphate  (cytosol)

279. anteisoheptadecanoyl-phosphatidate cytidylyltransferase, EC 2.7.7.41
   CTP + 1,2-dianteisoheptadecanoyl-sn-glycerol 3-phosphate <=> H+ + PPi + CDP-1,2-dianteisoheptadecanoylglycerol  (cytosol)

280. anteisoheptadecanoyl-CDPdiacylglycerol:sn-glycerol-3-phosphate 3-phosphatidyltransferase, EC 2.7.8.5
   Glycerol-3-phosphate + CDP-1,2-dianteisoheptadecanoylglycerol <=> CMP + Dianteisoheptadecanoylphosphatidylglycerophosphate  (cytosol)

281. anteisoheptadecanoyl-Phosphatidylglycerophosphate phosphohydrolase, EC 3.1.3.27
   H2O + Dianteisoheptadecanoylphosphatidylglycerophosphate => H+ + Phosphate + Dianteisoheptadecanoylphosphatidylglycerol  (cytosol)

282. anteisoheptadecanoyl-phosphatidic acid phosphatase, EC 3.1.3.4
   H2O + 1,2-dianteisoheptadecanoyl-sn-glycerol 3-phosphate => H+ + Phosphate + 1,2-Dianteisoheptadecanoyl-sn-glycerol  (cytosol)

283. alpha-ribazole 5-phosphate phosphatase, EC 3.1.3.73
   H2O + alpha-Ribazole 5'-phosphate => Phosphate + alpha-Ribazole  (cytosol)

284. UDP-N-acetylmuramoyl-L-alanyl-D-glutamyl-meso-2,6-diaminoheptanedioate:D-alanyl-D-alanine ligase(ADP-forming), EC 6.3.2.10, 6.3.2.15
   ATP + Ala-Ala + UDP-N-acetylmuramoyl-L-alanyl-D-gamma-glutamyl-meso-2-6-diaminopimelate => H+ + ADP + Phosphate + UDP-N-acetylmuramoyl-L-alanyl-D-glutamyl-6-carboxy-L-lysyl-D-alanyl- D-alanine  (cytosol)

285. PHEt6, EC 2.A.3.1.-
   H+ [extracellular space] + L-Phenylalanine [extracellular space] <=> H+ [cytosol] + L-Phenylalanine [cytosol]

286. hydrogen:NADP+ oxidoreductase, EC 1.12.1.3
   NADP + H2 <=> H+ + NADPH  (cytosol)

287. b-ketoacyl synthetase (octadecanoate)
   23 H+ + 16 NADPH + Acetyl-CoA + 8 Malonyl-CoA => 8 CO2 + 7 H2O + 16 NADP + 9 CoA + ocdca  (cytosol)

288. acyl-coenzyme A ligase, EC 6.2.1.3
   ATP + CoA + ocdca => H+ + AMP + PPi + strcoa  (cytosol)

289. acyl-CoA:sn-glycerol-3-phosphate 1-O-acyltransferase, EC 2.3.1.15
   Glycerol-3-phosphate + strcoa => CoA + 1-octadecanoyl-sn-glycerol 3-phosphate  (cytosol)

290. stearoyl-1-acylglycerol-3-phosphate O-acyltransferase, EC 2.3.1.51
   H+ + strcoa + 1-octadecanoyl-sn-glycerol 3-phosphate => CoA + 1,2-dioctadecanoyl-sn-glycerol 3-phosphate  (cytosol)

291. CDP-diacylglycerol synthetase (n-C18:0), EC 2.7.7.41
   CTP + 1,2-dioctadecanoyl-sn-glycerol 3-phosphate => H+ + PPi + CDP-1,2-dioctadecanoylglycerol  (cytosol)

292. Phosphatidylglycerol synthase (n-C18:0), EC 2.7.8.5
   Glycerol-3-phosphate + CDP-1,2-dioctadecanoylglycerol => CMP + Phosphatidylglycerophosphate dioctadecanoyl  (cytosol)

293. phosphatidylglycerol phosphate phosphatase (n-C18:0), EC 3.1.3.27
   H2O + Phosphatidylglycerophosphate dioctadecanoyl => H+ + Phosphate + Phosphatidylglycerol dioctadecanoyl  (cytosol)

294. Phosphatidate phosphatase (n-C18:0), EC 3.1.3.4
   H2O + 1,2-dioctadecanoyl-sn-glycerol 3-phosphate => H+ + Phosphate + 1,2-Diacyl-sn-glycerol dioctadecanoyl  (cytosol)

295. phosphoribosylaminoimidazole carboxylase (ATP-dependent)
   CO2 + H2O + ATP + AIR => 2 H+ + ADP + Phosphate + 5'-Phosphoribosyl-4-carboxy-5-aminoimidazole  (cytosol)

296. diaminopimelate dehydrogenase
   2 H+ + NH3 + NADPH + tetrahydrodipicolinate <=> NADP + meso-2,6-Diaminopimelate  (cytosol)

297. meso-2,6-diaminoheptanedioate carboxy-lyase (L-lysine-forming), EC 4.1.1.20
   H+ + meso-2,6-Diaminopimelate => CO2 + L-Lysine  (cytosol)

298. L-lysine transport out via proton antiport reversible
   L-Lysine [cytosol] + H+ [extracellular space] => H+ [cytosol] + L-Lysine [extracellular space]
   Genes: BPNJPA_04160

299. ATP phosphohydrolase (polar-amino-acid-importing), EC 3.6.3.21
   H2O [cytosol] + ATP [cytosol] + L-Lysine [extracellular space] => H+ [cytosol] + ADP [cytosol] + Phosphate [cytosol] + L-Lysine [cytosol]
   Genes: BPNJPA_00765 or BPNJPA_06860

300. Lysine transporter
   L-Lysine [extracellular space] + H+ [extracellular space] <=> H+ [cytosol] + L-Lysine [cytosol]
   Genes: BPNJPA_04160

301. Glutathione transport via proton symport
   H+ [extracellular space] + GSH [extracellular space] <=> H+ [cytosol] + GSH [cytosol]

302. sirohydrochlorin dehydrogenase
   NADP + Precorrin 2 <=> 2 H+ + NADPH + Sirohydrochlorin  (cytosol)

303. ATP:(R)-pantoate 4-phosphotransferase, EC 2.7.1.169
   ATP + Pantoate => H+ + ADP + (2R)-2-hydroxy-3,3-dimethyl-4-(phosphonatooxy)butanoate  (cytosol)

304. methylene tetrahydrofolate reductase (bifurcating)
   2 NAD + 2 Reducedferredoxin + 5-Methyltetrahydrofolate <=> 2 NADH + 5-10-Methylenetetrahydrofolate + 2 Oxidizedferredoxin  (cytosol)

305. Heme transport via ABC system
   H2O [cytosol] + ATP [cytosol] + Heme [extracellular space] => H+ [cytosol] + ADP [cytosol] + Phosphate [cytosol] + Heme [cytosol]
   Genes: BPNJPA_04780

306. heme-transporting ATPase, EC 3.6.3.41
   H2O [cytosol] + ATP [cytosol] + Heme [cytosol] => H+ [cytosol] + ADP [cytosol] + Phosphate [cytosol] + Heme [extracellular space]
   Genes: BPNJPA_04780

307. zinc transport via ABC system, EC 3.A.1.15.-, 7.2.2.s
   H2O [cytosol] + ATP [cytosol] + Zn2+ [extracellular space] => H+ [cytosol] + ADP [cytosol] + Phosphate [cytosol] + Zn2+ [cytosol]
   Genes: BPNJPA_02930 or BPNJPA_04740 or BPNJPA_05300 or BPNJPA_12730 or BPNJPA_12740

308. Zn2+-exporting ATPase, EC 3.6.3.5, 7.2.2.j
   H2O [cytosol] + ATP [cytosol] + Zn2+ [cytosol] => H+ [cytosol] + ADP [cytosol] + Phosphate [cytosol] + Zn2+ [extracellular space]
   Genes: BPNJPA_02930 or BPNJPA_04740 or BPNJPA_05300 or BPNJPA_12730 or BPNJPA_12740

309. ATP phosphohydrolase (polar-amino-acid-importing), EC 3.6.3.21, 7.4.2.1
   H2O [cytosol] + ATP [cytosol] + L-Glutamine [extracellular space] => H+ [cytosol] + ADP [cytosol] + Phosphate [cytosol] + L-Glutamine [cytosol]
   Genes: BPNJPA_00765

310. Na+ Glutamine symporter
   L-Glutamine [extracellular space] + Na+ [extracellular space] <=> L-Glutamine [cytosol] + Na+ [cytosol]
   Genes: BPNJPA_05370

311. L-glutamine reversible transport via proton symport
   L-Glutamine [extracellular space] + H+ [extracellular space] <=> H+ [cytosol] + L-Glutamine [cytosol]
   Genes: BPNJPA_05370

312. L-glutamine transport in via proton antiport (vacuolar)
   L-Glutamine [cytosol] + H+ [extracellular space] => H+ [cytosol] + L-Glutamine [extracellular space]
   Genes: BPNJPA_05370

313. para-aminobenzoate synthetase component II
   L-Glutamine + Chorismate => Pyruvate + H+ + L-Glutamate + ABEE  (cytosol)

314. monosaccharide-transporting ATPase, EC 3.6.3.17
   H2O [cytosol] + ATP [cytosol] + D-Ribose [extracellular space] => H+ [cytosol] + ADP [cytosol] + Phosphate [cytosol] + D-Ribose [cytosol]
   Genes: BPNJPA_00420 or BPNJPA_12260

315. D-ribose transport out via ABC system, EC 3.A.1.2.-
   H2O [cytosol] + ATP [cytosol] + D-Ribose [cytosol] => H+ [cytosol] + ADP [cytosol] + Phosphate [cytosol] + D-Ribose [extracellular space]
   Genes: BPNJPA_00420 or BPNJPA_12260

316. ATP phosphohydrolase (polar-amino-acid-importing), EC 3.6.3.21
   H2O [cytosol] + ATP [cytosol] + L-Histidine [extracellular space] => H+ [cytosol] + ADP [cytosol] + Phosphate [cytosol] + L-Histidine [cytosol]
   Genes: BPNJPA_00765 or BPNJPA_06860 or BPNJPA_15365

317. HISt2
   L-Histidine [extracellular space] + H+ [extracellular space] <=> H+ [cytosol] + L-Histidine [cytosol]
   Genes: BPNJPA_06190

318. L-histidine transport in via proton antiport (vacuolar)
   L-Histidine [cytosol] + H+ [extracellular space] => H+ [cytosol] + L-Histidine [extracellular space]
   Genes: BPNJPA_06190

319. Cobalt-ABC transport
   H2O [cytosol] + ATP [cytosol] + Co2+ [extracellular space] => H+ [cytosol] + ADP [cytosol] + Phosphate [cytosol] + Co2+ [cytosol]
   Genes: BPNJPA_03090 or BPNJPA_03095 or BPNJPA_04780 or BPNJPA_05125 or BPNJPA_05140 or BPNJPA_05300 or BPNJPA_12730 or BPNJPA_12740

320. Cobalt (Co+2) ABC transporter (periplasm)
   H2O [cytosol] + ATP [cytosol] + Co2+ [cytosol] => H+ [cytosol] + ADP [cytosol] + Phosphate [cytosol] + Co2+ [extracellular space]
   Genes: BPNJPA_03090 or BPNJPA_03095 or BPNJPA_04780 or BPNJPA_05125 or BPNJPA_05140 or BPNJPA_05300 or BPNJPA_12730 or BPNJPA_12740

321. nickel transport via ABC system, EC 3.6.3.24, 7.2.2.i
   H2O [cytosol] + ATP [cytosol] + Ni2+ [extracellular space] => H+ [cytosol] + ADP [cytosol] + Phosphate [cytosol] + Ni2+ [cytosol]
   Genes: BPNJPA_04425 or BPNJPA_04780 or BPNJPA_05125 or BPNJPA_06140 or BPNJPA_12740

322. Nickle (Ni+2) ABC transporter (periplasm)
   H2O [cytosol] + ATP [cytosol] + Ni2+ [cytosol] => H+ [cytosol] + ADP [cytosol] + Phosphate [cytosol] + Ni2+ [extracellular space]
   Genes: BPNJPA_04425 or BPNJPA_04780 or BPNJPA_05125 or BPNJPA_06140 or BPNJPA_12740

323. nickle (Ni+2) transport out via proton antiport (periplasm)
   Ni2+ [cytosol] + 2 H+ [extracellular space] <=> 2 H+ [cytosol] + Ni2+ [extracellular space]
   Genes: BPNJPA_13575

324. nonpolar-amino-acid-transporting ATPase, EC 3.6.3.22
   H2O [cytosol] + ATP [cytosol] + L-Methionine [extracellular space] => H+ [cytosol] + ADP [cytosol] + Phosphate [cytosol] + L-Methionine [cytosol]
   Genes: BPNJPA_15365

325. L-methionine transport out via proton antiport
   L-Methionine [cytosol] + H+ [extracellular space] => H+ [cytosol] + L-Methionine [extracellular space]
   Genes: BPNJPA_05050 or BPNJPA_09250

326. L-methionine reversible transport via proton symport
   H+ [extracellular space] + L-Methionine [extracellular space] <=> H+ [cytosol] + L-Methionine [cytosol]
   Genes: BPNJPA_05050 or BPNJPA_09250

327. ATP phosphohydrolase (polar-amino-acid-importing), EC 3.6.3.21
   H2O [cytosol] + ATP [cytosol] + L-Cysteine [extracellular space] => H+ [cytosol] + ADP [cytosol] + Phosphate [cytosol] + L-Cysteine [cytosol]
   Genes: BPNJPA_00765 or BPNJPA_14630

328. L-cysteine export via ABC system (cytoplasm to periplasm)
   H2O [cytosol] + ATP [cytosol] + L-Cysteine [cytosol] => H+ [cytosol] + ADP [cytosol] + Phosphate [cytosol] + L-Cysteine [extracellular space]
   Genes: BPNJPA_00765 or BPNJPA_14630

329. L-isoleucine transport in via sodium symport
   Na+ [extracellular space] + L-Isoleucine [extracellular space] <=> L-Isoleucine [cytosol] + Na+ [cytosol]
   Genes: BPNJPA_08995

330. Branched chain amino acid:H+ symporter (Isoleucine)
   H+ [extracellular space] + L-Isoleucine [extracellular space] <=> H+ [cytosol] + L-Isoleucine [cytosol]
   Genes: BPNJPA_08995

331. L-isoleucine transport in via proton antiport (vacuolar)
   L-Isoleucine [cytosol] + H+ [extracellular space] => H+ [cytosol] + L-Isoleucine [extracellular space]
   Genes: BPNJPA_08995

332. L-asparagine transport in via proton symport
   H+ [extracellular space] + L-Asparagine [extracellular space] <=> H+ [cytosol] + L-Asparagine [cytosol]
   Genes: BPNJPA_05370

333. L-asparagine transport in via proton antiport (vacuolar)
   L-Asparagine [cytosol] + H+ [extracellular space] => H+ [cytosol] + L-Asparagine [extracellular space]
   Genes: BPNJPA_05370

334. L-asparagine transport via ABC system (periplasm), EC 3.6.3.21
   H2O [cytosol] + ATP [cytosol] + L-Asparagine [extracellular space] => H+ [cytosol] + ADP [cytosol] + Phosphate [cytosol] + L-Asparagine [cytosol]
   Genes: BPNJPA_00765

335. calcium efflux  via ABC system, EC 3.6.3.-, 3.6.3.8, 7.2.2.h
   H2O [cytosol] + ATP [cytosol] + Ca2+ [cytosol] => H+ [cytosol] + ADP [cytosol] + Phosphate [cytosol] + Ca2+ [extracellular space]
   Genes: BPNJPA_06815 or BPNJPA_12740

336. calcium transport via ABC system, EC 3.6.3.-
   H2O [cytosol] + ATP [cytosol] + Ca2+ [extracellular space] => H+ [cytosol] + ADP [cytosol] + Phosphate [cytosol] + Ca2+ [cytosol]
   Genes: BPNJPA_06815 or BPNJPA_12740

337. Cadmium-translocating P-type ATPase, EC 3.6.3.3, 3.6.3.46, 3.A.3.-.-
   H2O [cytosol] + ATP [cytosol] + Cd2+ [cytosol] => H+ [cytosol] + ADP [cytosol] + Phosphate [cytosol] + Cd2+ [extracellular space]
   Genes: BPNJPA_05300 or BPNJPA_06140 or BPNJPA_06815 or BPNJPA_10745 or BPNJPA_12730 or BPNJPA_12740

338. cadmium transport in via ABC system
   H2O [cytosol] + ATP [cytosol] + Cd2+ [extracellular space] => H+ [cytosol] + ADP [cytosol] + Phosphate [cytosol] + Cd2+ [cytosol]
   Genes: BPNJPA_05300 or BPNJPA_06140 or BPNJPA_06815 or BPNJPA_10745 or BPNJPA_12730 or BPNJPA_12740

339. Copper-transporting ATPase, EC 3.6.3.-, 3.6.3.4, 3.A.3.-.-
   H2O [cytosol] + ATP [cytosol] + Cu2+ [cytosol] => H+ [cytosol] + ADP [cytosol] + Phosphate [cytosol] + Cu2+ [extracellular space]
   Genes: BPNJPA_05300 or BPNJPA_12730 or BPNJPA_12740

340. copper transport out via proton antiport
   H+ [extracellular space] + Cu2+ [cytosol] <=> H+ [cytosol] + Cu2+ [extracellular space]
   Genes: BPNJPA_13575

341. Copper transport via ABC system
   H2O [cytosol] + ATP [cytosol] + Cu2+ [extracellular space] => H+ [cytosol] + ADP [cytosol] + Phosphate [cytosol] + Cu2+ [cytosol]
   Genes: BPNJPA_05300 or BPNJPA_12730 or BPNJPA_12740

342. ATP phosphohydrolase (molybdate-importing), EC 3.6.3.29, 3.A.1.8.-
   H2O [cytosol] + ATP [cytosol] + Molybdate [extracellular space] => H+ [cytosol] + ADP [cytosol] + Phosphate [cytosol] + Molybdate [cytosol]
   Genes: BPNJPA_03120 or BPNJPA_08210 or BPNJPA_09745 or BPNJPA_11465

343. molybdate transport via diffusion (extracellular to periplasm)
   Molybdate [cytosol] <=> Molybdate [extracellular space]

344. nitrite transport in via proton symport, reversible
   H+ [extracellular space] + Nitrite [extracellular space] <=> H+ [cytosol] + Nitrite [cytosol]
   Genes: BPNJPA_09665

345. nitrite transport out via proton antiport
   Nitrite [cytosol] + H+ [extracellular space] => H+ [cytosol] + Nitrite [extracellular space]
   Genes: BPNJPA_09665

346. Transport of succinate, extracellular, EC 2.A.56.-.-
   2 H+ [extracellular space] + Succinate [extracellular space] <=> 2 H+ [cytosol] + Succinate [cytosol]
   Genes: BPNJPA_12615

347. succinate transport out via proton antiport (periplasm)
   H+ [extracellular space] + Succinate [cytosol] => H+ [cytosol] + Succinate [extracellular space]
   Genes: BPNJPA_12615